all_models_refined (auz107/DS_Lab): Phosphonate and phosphinate metabolism
Organism: Zea mays
3 reactions and 5 genes.
The model file names no subsystems; reactions are grouped by the subsystem or pathway that their identifiers have in BiGG, VMH, KEGG or MetaCyc, so a group may be only a fragment of its pathway.

1. CTP:choline-phosphate cytidylyltransferase (R02590_c)
   CTP + N-Trimethyl-2-aminoethylphosphonate ⇌ Diphosphate + CMP-N-trimethyl-2-aminoethylphosphonate  (cytosol)
   Genes: LOC100273566 [GRMZM2G024482]

2. CTP:ethanolamine-phosphate cytidylyltransferase (R04247_c)
   CTP + 2-Aminoethylphosphonate → Diphosphate + CMP-2-aminoethylphosphonate  (cytosol)
   Genes: GRMZM2G304362 and LOC100192012 [GRMZM2G323679] and LOC100192012 [GRMZM2G323679]

3. CMP-2-aminoethylphosphonate:1,2-diacylglycerol ethanolaminephosphotransferase (R04920_c)
   CMP-2-aminoethylphosphonate + Diacylglycerol → H+ + CMP + Diacylglyceryl-2-aminoethylphosphonate  (cytosol)
   Genes: LOC103648617 [GRMZM2G106099] or LOC100283790 [GRMZM2G013478]

Genes: LOC100273566, GRMZM2G304362, LOC100192012, LOC103648617, LOC100283790